glucosinolate biosynthesis from tryptophan in an organism or community that the file does not name
Subsystem of filtered-Reactions.tbl (DriesClose/Validation-PaRMMoSaHN), a genome-scale metabolic model of an organism or community that the file does not name. It holds 7 reactions and 5 genes.

1. L-Cysteine hydrogen-sulfide-lyase (deaminating; pyruvate-forming), EC 4.4.1.1, 4.2.1.15
   H2O + L-Cysteine → H+ + Pyruvate + NH3 + H2S  (cytosol)
   Genes: EGBHEG_14115 or EGBHEG_16955 or EGBHEG_23870 or EGBHEG_23875 or EGBHEG_25975

2. L-Cystine L-Cysteine-lyase (deaminating), EC 4.4.1.1, 4.2.1.15
   H2O + L-Cystine ⇌ Pyruvate + NH3 + Thiocysteine  (cytosol)
   Genes: EGBHEG_14115 or EGBHEG_16955 or EGBHEG_23870 or EGBHEG_23875 or EGBHEG_25975

3. Cystathionine L-homocysteine-lyase (deaminating), EC 4.4.1.13, 4.4.1.6, 4.4.1.8
   H2O + Cystathionine → Pyruvate + NH3 + Homocysteine  (cytosol)
   Genes: EGBHEG_14115 or EGBHEG_16955 or EGBHEG_23875 or EGBHEG_25975

4. Selenocystathionine L-homocysteine-lyase (deaminating), EC 4.4.1.13, 4.4.1.6, 4.4.1.8
   H2O + Selenocystathionine → Pyruvate + NH3 + Selenohomocysteine  (cytosol)
   Genes: EGBHEG_14115 or EGBHEG_16955 or EGBHEG_23875 or EGBHEG_25975

5. S-Alkyl-L-cysteine alkylthiol-lyase (deaminating), EC 4.4.1.13, 4.4.1.6, 4.4.1.8
   H2O + H+ + S-Alkyl-L-cysteine → Pyruvate + NH3 + Alkyl thiol  (cytosol)
   Genes: EGBHEG_14115 or EGBHEG_16955 or EGBHEG_23875 or EGBHEG_25975

6. RS-CH2-CH(NH3+)COO- thiol-lyase (deaminating), EC 4.4.1.13, 4.4.1.6, 4.4.1.8
   H2O + H+ + S-Aryl-L-cysteine → Pyruvate + NH3 + RSH  (cytosol)
   Genes: EGBHEG_14115 or EGBHEG_16955 or EGBHEG_23875 or EGBHEG_25975

7. L-cystathionine L-homocysteine-lyase (deaminating; pyruvate-forming), EC 4.4.1.13, 4.4.1.6, 4.4.1.8
   H2O + (2R)-2-azaniumyl-4-{[(2R)-2-azaniumyl-2-carboxylatoethyl]sulfanyl}butanoate → Pyruvate + NH3 + Homocysteine  (cytosol)
   Genes: EGBHEG_14115 or EGBHEG_16955 or EGBHEG_23875 or EGBHEG_25975

Genes: EGBHEG_14115, EGBHEG_16955, EGBHEG_23870, EGBHEG_23875, EGBHEG_25975